Membrane Lipid Metabolism in Escherichia coli str. K-12 substr. MG1655
Subsystem of model_WT_Acetone_iML1515 (anicetdji/metabolic-modelling), a genome-scale metabolic model of Escherichia coli str. K-12 substr. MG1655. It holds 43 reactions and 17 genes.
The model file names no subsystems; reactions are grouped by the subsystem or pathway that their identifiers have in BiGG, VMH, KEGG or MetaCyc, so a group may be only a fragment of its pathway.

1. Acetyl-CoA acyltransferase (hexadecanoyl-CoA), (r) (ACACT8r)
   3-Oxooctadecanoyl-CoA + CoA <-> Acetyl-CoA + Palmitoyl-CoA (n-C16:0CoA)  (cytosol)
   Genes: fadI [b2342] or fadA [b3845]

2. Acetyl-CoA C-acetyltransferase (ACACT1r), EC 2.3.1.9
   2 Acetyl-CoA <-> Acetoacetyl-CoA + CoA  (cytosol)
   Genes: atoB [b2224] or fadI [b2342] or fadA [b3845]

3. 3-hydroxyacyl-CoA dehydrogenase (acetoacetyl-CoA) (HACD1), EC 1.1.1.35
   Acetoacetyl-CoA + H+ + NADH <-> (S)-3-Hydroxybutanoyl-CoA + NAD+  (cytosol)
   Genes: fadB [b3846] or fadJ [b2341]

4. 3-hydroxyacyl-CoA dehydratase (3-hydroxybutanoyl-CoA) (ECOAH1), EC 4.2.1.150, 4.2.1.17, 4.2.1.55
   (S)-3-Hydroxybutanoyl-CoA <-> Crotonoyl-CoA + H2O  (cytosol)
   Genes: fadJ [b2341] or fadB [b3846]

5. Acyl-CoA dehydrogenase (butanoyl-CoA) (ACOAD1fr)
   Crotonoyl-CoA + FADH2 -> Butanoyl-CoA + FAD  (cytosol)
   Genes: ydiO [b1695]

6. Acetyl-CoA C-acyltransferase (butanoyl-CoA) (r) (ACACT2r), EC 2.3.1.16, 2.3.1.9
   Acetyl-CoA + Butanoyl-CoA <-> 3-Oxohexanoyl-CoA + CoA  (cytosol)
   Genes: fadI [b2342] or fadA [b3845]

7. 3-hydroxyacyl-CoA dehydrogenase (3-oxohexanoyl-CoA) (HACD2), EC 1.1.1.211, 1.1.1.35
   3-Oxohexanoyl-CoA + H+ + NADH <-> (S)-3-Hydroxyhexanoyl-CoA + NAD+  (cytosol)
   Genes: fadB [b3846] or fadJ [b2341]

8. 3-hydroxyacyl-CoA dehydratase (3-hydroxyhexanoyl-CoA) (ECOAH2), EC 4.2.1.17, 4.2.1.74
   (S)-3-Hydroxyhexanoyl-CoA <-> H2O + Trans-Hex-2-enoyl-CoA  (cytosol)
   Genes: fadJ [b2341] or fadB [b3846]

9. Acyl-CoA dehydrogenase (hexanoyl-CoA) (ACOAD2f), EC 1.3.99.3
   FAD + Hexanoyl-CoA (n-C6:0CoA) <-> FADH2 + Trans-Hex-2-enoyl-CoA  (cytosol)
   Genes: fadE [b0221]

10. Acyl-CoA dehydrogenase (butanoyl-CoA) (ACOAD1f), EC 1.3.3.6, 1.3.8.1, 1.3.8.7
   Butanoyl-CoA + FAD -> Crotonoyl-CoA + FADH2  (cytosol)
   Genes: fadE [b0221]

11. Acetyl-CoA C-acyltransferase (hexanoyl-CoA) (r) (ACACT3r), EC 2.3.1.9
   Acetyl-CoA + Hexanoyl-CoA (n-C6:0CoA) <-> 3-Oxooctanoyl-CoA + CoA  (cytosol)
   Genes: fadI [b2342] or fadA [b3845]

12. 3-hydroxyacyl-CoA dehydrogenase (3-oxooctanoyl-CoA) (HACD3), EC 1.1.1.211, 1.1.1.35
   3-Oxooctanoyl-CoA + H+ + NADH <-> (S)-3-Hydroxyoctanoyl-CoA + NAD+  (cytosol)
   Genes: fadB [b3846] or fadJ [b2341]

13. 3-hydroxyacyl-CoA dehydratase (3-hydroxyoctanoyl-CoA) (ECOAH3), EC 4.2.1.17, 4.2.1.74
   (S)-3-Hydroxyoctanoyl-CoA <-> H2O + Trans-Oct-2-enoyl-CoA  (cytosol)
   Genes: fadJ [b2341] or fadB [b3846]

14. Acyl-CoA dehydrogenase (octanoyl-CoA) (ACOAD3f), EC 1.3.3.6, 1.3.8.7, 1.3.8.8
   FAD + Octanoyl-CoA (n-C8:0CoA) <-> FADH2 + Trans-Oct-2-enoyl-CoA  (cytosol)
   Genes: fadE [b0221]

15. Acetyl-CoA C-acyltransferase (octanoyl-CoA) (r) (ACACT4r), EC 2.3.1.16, 2.3.1.9
   Acetyl-CoA + Octanoyl-CoA (n-C8:0CoA) <-> 3-Oxodecanoyl-CoA + CoA  (cytosol)
   Genes: fadI [b2342] or fadA [b3845]

16. 3-hydroxyacyl-CoA dehydrogenase (3-oxodecanoyl-CoA) (HACD4), EC 1.1.1.211, 1.1.1.35
   3-Oxodecanoyl-CoA + H+ + NADH <-> (S)-3-Hydroxydecanoyl-CoA + NAD+  (cytosol)
   Genes: fadB [b3846] or fadJ [b2341]

17. 3-hydroxyacyl-CoA dehydratase (3-hydroxydecanoyl-CoA) (ECOAH4), EC 4.2.1.17, 4.2.1.74
   (S)-3-Hydroxydecanoyl-CoA <-> Trans-Dec-2-enoyl-CoA + H2O  (cytosol)
   Genes: fadJ [b2341] or fadB [b3846]

18. Acyl-CoA dehydrogenase (decanoyl-CoA) (ACOAD4f), EC 1.3.99.3
   Decanoyl-CoA (n-C10:0CoA) + FAD <-> Trans-Dec-2-enoyl-CoA + FADH2  (cytosol)
   Genes: fadE [b0221]

19. Acetyl-CoA C-acyltransferase (decanoyl-CoA) (r) (ACACT5r), EC 2.3.1.9
   Acetyl-CoA + Decanoyl-CoA (n-C10:0CoA) <-> 3-Oxododecanoyl-CoA + CoA  (cytosol)
   Genes: fadA [b3845] or fadI [b2342]

20. 3-hydroxyacyl-CoA dehydrogenase (3-oxododecanoyl-CoA) (HACD5), EC 1.1.1.211, 1.1.1.35
   3-Oxododecanoyl-CoA + H+ + NADH <-> (S)-3-Hydroxydodecanoyl-CoA + NAD+  (cytosol)
   Genes: fadB [b3846] or fadJ [b2341]

21. 3-hydroxyacyl-CoA dehydratase (3-hydroxydodecanoyl-CoA) (ECOAH5), EC 4.2.1.17, 4.2.1.74
   (S)-3-Hydroxydodecanoyl-CoA <-> Trans-Dodec-2-enoyl-CoA + H2O  (cytosol)
   Genes: fadJ [b2341] or fadB [b3846]

22. Acyl-CoA dehydrogenase (dodecanoyl-CoA) (ACOAD5f), EC 1.3.3.6, 1.3.8.7, 1.3.8.8
   Dodecanoyl-CoA (n-C12:0CoA) + FAD <-> Trans-Dodec-2-enoyl-CoA + FADH2  (cytosol)
   Genes: fadE [b0221]

23. Acetyl-CoA C-acyltransferase (dodecanoyl-CoA) (r) (ACACT6r), EC 2.3.1.16, 2.3.1.9
   Acetyl-CoA + Dodecanoyl-CoA (n-C12:0CoA) <-> 3-Oxotetradecanoyl-CoA + CoA  (cytosol)
   Genes: fadI [b2342] or fadA [b3845]

24. 3-hydroxyacyl-CoA dehydrogenase (3-oxotetradecanoyl-CoA) (HACD6), EC 1.1.1.211, 1.1.1.35
   3-Oxotetradecanoyl-CoA + H+ + NADH <-> (S)-3-Hydroxytetradecanoyl-CoA + NAD+  (cytosol)
   Genes: fadB [b3846] or fadJ [b2341]

25. 3-hydroxyacyl-CoA dehydratase (3-hydroxytetradecanoyl-CoA) (ECOAH6), EC 4.2.1.17, 4.2.1.74
   (S)-3-Hydroxytetradecanoyl-CoA <-> H2O + Trans-Tetradec-2-enoyl-CoA  (cytosol)
   Genes: fadJ [b2341] or fadB [b3846]

26. Acyl-CoA dehydrogenase (tetradecanoyl-CoA) (ACOAD6f), EC 1.3.3.6, 1.3.8.7, 1.3.8.8
   FAD + Tetradecanoyl-CoA (n-C14:0CoA) <-> FADH2 + Trans-Tetradec-2-enoyl-CoA  (cytosol)
   Genes: fadE [b0221]

27. 3-cis-2-trans-enoyl-CoA isomerase (CTECOAI6), EC 5.3.3.8
   Tetradecenoyl-CoA (n-C14:1CoA) <-> Trans-Tetradec-2-enoyl-CoA  (cytosol)
   Genes: fadB [b3846]

28. Acetyl-CoA C-acyltransferase (tetradecanoyl-CoA) (r) (ACACT7r), EC 2.3.1.155, 2.3.1.16, 2.3.1.9
   Acetyl-CoA + Tetradecanoyl-CoA (n-C14:0CoA) <-> 3-Oxohexadecanoyl-CoA + CoA  (cytosol)
   Genes: fadI [b2342] or fadA [b3845]

29. 3-hydroxyacyl-CoA dehydrogenase (3-oxohexadecanoyl-CoA) (HACD7), EC 1.1.1.211, 1.1.1.35
   3-Oxohexadecanoyl-CoA + H+ + NADH <-> (S)-3-Hydroxyhexadecanoyl-CoA + NAD+  (cytosol)
   Genes: fadJ [b2341] or fadB [b3846]

30. 3-hydroxyacyl-CoA dehydratase (3-hydroxyhexadecanoyl-CoA) (ECOAH7), EC 4.2.1.17, 4.2.1.74
   (S)-3-Hydroxyhexadecanoyl-CoA <-> H2O + Trans-Hexadec-2-enoyl-CoA  (cytosol)
   Genes: fadJ [b2341] or fadB [b3846]

31. Acyl-CoA dehydrogenase (hexadecanoyl-CoA) (ACOAD7f), EC 1.3.3.6, 1.3.8.7, 1.3.8.8
   FAD + Palmitoyl-CoA (n-C16:0CoA) <-> FADH2 + Trans-Hexadec-2-enoyl-CoA  (cytosol)
   Genes: fadE [b0221]

32. 3-cis-2-trans-enoyl-CoA isomerase (CTECOAI7), EC 5.3.3.8
   Hexadecenoyl-CoA (n-C16:1CoA) <-> Trans-Hexadec-2-enoyl-CoA  (cytosol)
   Genes: fadB [b3846]

33. Acetyl-CoA carboxylase (ACCOAC), EC 6.4.1.2
   Acetyl-CoA + ATP + Bicarbonate -> ADP + H+ + Malonyl CoA + Phosphate  (cytosol)
   Genes: accD [b2316] and accB [b3255] and accC [b3256] and accA [b0185]

34. Malonyl-CoA-ACP transacylase (MCOATA), EC 2.3.1.-, 2.3.1.0, 2.3.1.39
   Acyl carrier protein + Malonyl CoA <-> CoA + Malonyl-[acyl-carrier protein]  (cytosol)
   Genes: acpP [b1094] and fabD [b1092]

35. Beta-ketoacyl-ACP synthase (KAS14), EC 2.3.1.-, 2.3.1.179, 2.3.1.180
   Acetyl-ACP + H+ + Malonyl-[acyl-carrier protein] -> Acyl carrier protein + Acetoacetyl-ACP + CO2  (cytosol)
   Genes: fabB [b2323] or fabF [b1095]

36. Acetyl-CoA ACP transacylase (ACOATA), EC 2.3.1.-, 2.3.1.179, 2.3.1.180
   Acyl carrier protein + Acetyl-CoA <-> Acetyl-ACP + CoA  (cytosol)
   Genes: acpP [b1094] and fabH [b1091]

37. Beta-ketoacyl-ACP synthase (2) (KAS15), EC 2.3.1.180
   Acetyl-CoA + H+ + Malonyl-[acyl-carrier protein] -> Acetoacetyl-ACP + CO2 + CoA  (cytosol)
   Genes: fabH [b1091]

38. Malonyl-ACP decarboxylase (MACPD), EC 2.3.1, 4.1.1.87
   H+ + Malonyl-[acyl-carrier protein] -> Acetyl-ACP + CO2  (cytosol)
   Genes: fabB [b2323]

39. Acetyl-CoA:oxalate CoA-transferase (ACOXT)
   Acetyl-CoA + Oxalate <-> Acetate + Oxalyl-CoA  (cytosol)
   Genes: yfdE [b2371]

40. Acyl-CoA dehydrogenase (octadecanoyl-CoA) (ACOAD8f)
   FAD + Stearoyl-CoA (n-C18:0CoA) <-> FADH2 + Trans-Octadec-2-enoyl-CoA  (cytosol)
   Genes: fadE [b0221]

41. 3-cis-2-trans-enoyl-CoA isomerase (CTECOAI8), EC 5.3.3.8
   Octadecenoyl-CoA (n-C18:1CoA) <-> Trans-Octadec-2-enoyl-CoA  (cytosol)
   Genes: fadB [b3846]

42. 3-hydroxyacyl-CoA dehydratase (3-hydroxyoctadecanoyl-CoA) (ECOAH8), EC 4.2.1.134, 4.2.1.17
   (S)-3-Hydroxyoctadecanoyl-CoA <-> H2O + Trans-Octadec-2-enoyl-CoA  (cytosol)
   Genes: fadJ [b2341] or fadB [b3846]

43. 3-hydroxyacyl-CoA dehydrogenase (3-oxooctadecanoyl-CoA), peroxisomal (HACD8), EC 1.1.1.35
   3-Oxooctadecanoyl-CoA + H+ + NADH <-> (S)-3-Hydroxyoctadecanoyl-CoA + NAD+  (cytosol)
   Genes: fadB [b3846] or fadJ [b2341]